Biosynthesis of various plant secondary metabolites - Halorhabdus sp. CBA1104
KEGG pathway hala00999
Organism: Halorhabdus sp. CBA1104 (Prokaryotes > Archaea > Methanobacteriota > Halorhabdus)
The steps and any description are KEGG's general ones. This genome's genes are matched to them by orthology.
Class: Metabolism > Biosynthesis of other secondary metabolites

[Reactions]
L-Methionine => S-Adenosyl-L-methionine. Orthophosphate + Diphosphate + S-Adenosyl-L-methionine <=> ATP + L-Methionine + H2O (R00177, EC 2.5.1.6). Catalysed by S-adenosylmethionine synthetase: Hrd1104_07175.
cis-beta-D-Glucosyl-2-hydroxycinnamate => cis-2-Hydroxycinnamate. cis-beta-D-Glucosyl-2-hydroxycinnamate + H2O <=> cis-2-Hydroxycinnamate + D-Glucose (R04998, EC 3.2.1.21). Catalysed by beta-glucosidase: Hrd1104_05760, Hrd1104_06085.
3-Dehydroshikimate => 3,5-Dehydroshikimate. 3-Dehydroshikimate + NADP+ <=> 3,5-Dehydroshikimate + NADPH + H+ (R12885, EC 1.1.1.25). Catalysed by shikimate dehydrogenase: Hrd1104_07835.
